One subsystem of KBase model GCF_001314945.1, a genome-scale metabolic model of Apilactobacillus kunkeei: 8 reactions and 5 genes.
The model file names no subsystems; reactions are grouped by the subsystem or pathway that their identifiers have in BiGG, VMH, KEGG or MetaCyc, so a group may be only a fragment of its pathway.

reaction | equation | compartment | EC | gene rule | PMID
Nicotinamide amidohydrolase | H2O + Nicotinamide => NH3 + Niacin | cytosol | 3.5.1.19, 3.5.1.4 | APS55_RS00165 | -
Nicotinate D-ribonucleotide:diphosphate phosphoribosyltransferase | PPi + Nicotinate ribonucleotide <=> PRPP + Niacin | cytosol | 2.4.2.11 | APS55_RS01125 | -
Nicotinate-nucleotide:pyrophosphate phosphoribosyltransferase (carboxylating) | H+ + PRPP + Quinolinate => CO2 + PPi + Nicotinate ribonucleotide | cytosol | 2.4.2.19 | - | -
ATP:nicotinamide-nucleotide adenylyltransferase | ATP + Nicotinate ribonucleotide <=> PPi + Deamido-NAD | cytosol | 2.7.7.1, 2.7.7.18 | APS55_RS06915 | -
deamido-NAD+:ammonia ligase (AMP-forming) | ATP + NH3 + Deamido-NAD => NAD + PPi + AMP + 2 H+ | cytosol | 6.3.1.5, 6.3.5.1 | APS55_RS01120 | -
ATP:NAD+ 2'-phosphotransferase | ATP + NAD <=> NADP + ADP + H+ | cytosol | 2.7.1.23 | APS55_RS05465 | -
L-aspartate:oxygen oxidoreductase | O2 + L-Aspartate => H2O2 + H+ + Iminoaspartate | cytosol | 1.4.3.16 | - | -
glycerone phosphate:iminosuccinate alkyltransferase (cyclizing) | Glycerone-phosphate + Iminoaspartate => 2 H2O + Phosphate + Quinolinate | cytosol | 2.5.1.72 | - | -

Genes: APS55_RS00165, APS55_RS06915, APS55_RS01125, APS55_RS05465, APS55_RS01120

Subsystem: Nicotinate and nicotinamide metabolism